One subsystem of AGORA2 Escherichia coli KTE128, a genome-scale metabolic model of Escherichia coli KTE128, version 2.01: 14 reactions and 20 genes.

1. S-Alkyl-L-cysteine S-oxide alkyl-sulfenate-lyase
   S-Alkyl-L-cysteine S-oxide ⇌ 2-aminoacrylic acid + Alkyl sulfenate  (cytosol)
   Genes: WIQ_RS07900

2. thiol-containing-reductant:hydroperoxide oxidoreductase
   2 Aryl thiol + Hydroperoxide ⇌ Water + alcohol + Oxidized thiol-containing reductant (R-S-S-R)  (cytosol)
   Genes: WP_001068682.1

3. 2-mercaptoethanesulfonate,acetoacetate:NADP+ oxidoreductase
   Acetoacetate + Coenzyme M + Nicotinamide adenine dinucleotide phosphate ⇌ Carbon dioxide + Nicotinamide adenine dinucleotide phosphate - reduced + 2-(2-Oxopropylthio)ethanesulfonate  (cytosol)
   Genes: WP_000537432.1

4. S-Methyl-3-phospho-1-thio-D-glycerate phosphohydrolase
   Water + S-Methyl-3-phospho-1-thio-D-glycerate ⇌ proton + S-Methyl-1-thio-D-glycerate + hydrogenphosphate  (cytosol)
   Genes: WIQ_RS06220 or WP_001031720.1

5. Sulfoacetaldehyde acetyltransferase, EC 2.3.3.15
   hydrogenphosphate + Sulfoacetaldehyde → Acetyl phosphate + proton + Sulfite  (cytosol)
   Genes: WP_001285890.1 or WIQ_RS21520

6. sulfite reductase (NADPH2), EC 1.8.1.2
   5 proton + 3 Nicotinamide adenine dinucleotide phosphate - reduced + Sulfite → 3 Water + Hydrogen sulfide + 3 Nicotinamide adenine dinucleotide phosphate  (cytosol)
   Genes: 1169383.3.2974_14.peg or 1169383.3.2975_15.peg

7. Thiosulfate thiol sulfurtransferase
   2 Reduced glutathione + thiosulfate(2-) ⇌ Oxidized glutathione + Hydrogen sulfide + Sulfite  (cytosol)
   Genes: WP_000144587.1
   MetaNetX MNXR84885

8. Thiosulfate Sulfurtransferase, EC 2.8.1.1
   hydrogen cyanide + thiosulfate(2-) ⇌ proton + Sulfite + thiocyanate  (cytosol)
   Genes: WIQ_RS06025
   MetaNetX MNXR68599

9. Sulfate adenyltransferase, EC 2.7.7.4
   ATP + GTP + Water + sulfate → 5-adenylyl sulfate(2-) + GDP + hydrogenphosphate + Diphosphate  (cytosol)
   Genes: WIQ_RS09385 and (WP_000372392.1 or WIQ_RS09380)
   MetaNetX MNXR69878

10. Taurine dioxygenase, EC 1.14.11.17
   2-Oxoglutarate + O2 + Taurine → Aminoacetaldehyde + Carbon dioxide + proton + Sulfite + Succinate  (cytosol)
   Genes: WIQ_RS21185
   MetaNetX MNXR69939

11. FMN-dependent monooxygenase taurine
   Reduced FMN + O2 + Taurine → Aminoacetaldehyde + FMN + Water + proton + Sulfite  (cytosol)
   Genes: WP_000055959.1 or WIQ_RS18230
   MetaNetX MNXR82821

12. 3-Phosphoadenylylsulfate:triglucosyl-1-O-alkyl-2-O-acylglycerol 6-sulfotransferase
   alpha-D-Glucosyl-1,6-alpha-D-glucosyl-1,6-alpha-D-glucosyl-1,3-1-O- alkyl-2-O-acylglycerol + Phosphoadenosine phosphosulfate ⇌ 6-Sulfo-alpha-D-glucosyl-1,6-alpha-D-glucosyl-1,6-alpha-D-glucosyl- 1,3-1-O-alkyl-2-O-acylglycerol + proton + adenosine 3,5-bismonophosphate(4-)  (cytosol)
   Genes: WP_000459855.1

13. AMP,sulfite:thioredoxin-disulfide oxidoreductase(adenosine-5-phosphosulfate-forming), EC 1.8.4.10
   Water + Phosphoadenosine phosphosulfate + Reduced thioredoxin → AMP + 2 proton + hydrogenphosphate + Sulfite + Oxidized thioredoxin  (cytosol)
   Genes: unknown gene and WIQ_RS09330
   MetaNetX MNXR81713

14. Thioredoxin reductase (EC 1.8.1.9)
   proton + Nicotinamide adenine dinucleotide phosphate - reduced + Oxidized thioredoxin ⇌ Nicotinamide adenine dinucleotide phosphate + Reduced thioredoxin  (cytosol)
   Genes: WIQ_RS18450
   MetaNetX MNXR84310

Genes: WIQ_RS07900, WP_001068682.1, WP_000537432.1, WIQ_RS06220, WP_001031720.1, WIQ_RS09330, WP_001285890.1, WIQ_RS21520, WIQ_RS09385, WP_000372392.1, WIQ_RS09380, 1169383.3.2974_14.peg, 1169383.3.2975_15.peg, WIQ_RS21185, WP_000055959.1, WIQ_RS18230, WP_000459855.1, WIQ_RS06025, WIQ_RS18450, WP_000144587.1

Subsystem: Sulfur metabolism